One subsystem of AGORA2 Bacillus cereus VD154, a genome-scale metabolic model of Bacillus cereus VD154, version 2.01: 8 reactions and 10 genes.

- 5-Aminosalicylic Acid (Mesalamine) + Acetyl-CoA => N-Acetyl-5-Aminosalicylic Acid + CoA in the cytosol. 5-aminosalicylic acid acetylation, encoded by 1053238.3.1449_48.peg or 1053238.3.653_48.peg.
- O2 [extracellular space] + R788 (Fostamatinib) [extracellular space] => CO2 [extracellular space] + H+ [cytosol] + phosphate [cytosol] + R406 [extracellular space]. Glycerone Phosphate Phosphohydrolase (Fostamatinib), encoded by 1053238.3.3981.peg or 1053238.3.920.peg.
- Chloramphenicol + H+ + NADPH <=> H2O + NADP+ + Nitrosochloramphenicol in the cytosol. Chloramphenicol Microbiota nitroreduction, encoded by 1053238.3.1284.peg or 1053238.3.3054.peg or 1053238.3.964.peg.
- Clonazepam + 3 H+ + 3 NADPH <=> 7-Aminoclonazepam + 2 H2O + 3 NADP+ in the cytosol. Clonazepam Microbiota nitroreduction, encoded by 1053238.3.1284.peg or 1053238.3.3054.peg or 1053238.3.964.peg.
- Gemcitabine + H2O + H+ => 2,2-Difluorodeoxyuridine + Ammonium in the cytosol. Cytidine Deaminase (Gemcitabine), encoded by 1053238.3.2090.peg or 1053238.3.3932.peg.
- 5-Fluorocytosine + H2O + H+ => 5-Fluorouracil + Ammonium in the cytosol. Cytosine Deaminase (5-Fluorocytosine), encoded by 1053238.3.4125.peg.
- Acetyl-CoA + Isoniazid <=> N-Acetylisoniazid + CoA in the cytosol. 5-aminosalicylic acid acetylation, encoded by 1053238.3.1449_48.peg or 1053238.3.653_48.peg.
- 3 H+ + 3 NADPH + Nitrazepam, Benzalin, Neozepam <=> 7-Amino Nitrozepam + 2 H2O + 3 NADP+ in the cytosol. Nitrazepam Microbiota nitroreduction, encoded by 1053238.3.1284.peg or 1053238.3.3054.peg or 1053238.3.964.peg.

Genes: 1053238.3.1449_48.peg, 1053238.3.653_48.peg, 1053238.3.3981.peg, 1053238.3.920.peg, 1053238.3.1284.peg, 1053238.3.3054.peg, 1053238.3.964.peg, 1053238.3.2090.peg, 1053238.3.3932.peg, 1053238.3.4125.peg

Subsystem: Drug metabolism